Lactobacillus plantarum strain RI-203 (Tjmoutinho/Lactobacillus): Amino sugar and nucleotide sugar metabolism
Organism: Lactiplantibacillus plantarum
15 reactions and 17 genes.
The model file names no subsystems; reactions are grouped by the subsystem or pathway that their identifiers have in BiGG, VMH, KEGG or MetaCyc, so a group may be only a fragment of its pathway.

reaction | equation | compartment | EC | gene rule | PMID
rxn01287_c: ATP:L-arabinose 1-phosphotransferase | ATP + L-Arabinose <-> ADP + H+ + beta-L-Arabinose 1-phosphate | cytosol | 2.7.1.46 | 1590_._623_._peg_._1681 | -
rxn02975_c: CDP-3,6-dideoxy-D-glucose 2-epimerase | CDPparatose <-> CDPtyvelose | cytosol | 5.1.3.10 | 1590_._623_._peg_._2713 | -
rxn01484_c: N-Acetyl-D-glucosamine-6-phosphate amidohydrolase | H2O + N-Acetyl-D-glucosamine 6-phosphate <-> Acetate + D-Glucosamine phosphate | cytosol | 3.5.1.25 | 1590_._623_._peg_._10 | -
rxn00552_c: D-glucosamine-6-phosphate aminohydrolase (ketol isomerizing) | H2O + D-Glucosamine phosphate -> NH3 + D-fructose-6-phosphate | cytosol | 3.5.99.6 | 1590_._623_._peg_._2335 | -
rxn01485_c: D-Glucosamine 1-phosphate 1,6-phosphomutase | D-Glucosamine1-phosphate <-> D-Glucosamine phosphate | cytosol | 5.4.2.10 | 1590_._623_._peg_._189 | -
rxn01506_c: N-Acetyl-D-glucosamine 6-phosphate 2-epimerase | N-Acetyl-D-glucosamine 6-phosphate <-> N-Acetylmannosamine 6-phosphate | cytosol | 5.1.3.9 | 1590_._623_._peg_._1658 | -
rxn01951_c: ATP:N-acyl-D-mannosamine 6-phosphotransferase | ATP + N-Acetyl-D-mannosamine <-> ADP + H+ + N-Acetylmannosamine 6-phosphate | cytosol | 2.7.1.60 | 1590_._623_._peg_._2989 or 1590_._623_._peg_._716 | -
rxn02285_c: UDP-N-acetylmuramate:NADP+ oxidoreductase | NADP + UDP-MurNAc <-> NADPH + H+ + UDP-N-acetylglucosamine enolpyruvate | cytosol | 1.1.1.158, 1.3.1.98 | 1590_._623_._peg_._183 | -
rxn00461_c: Phosphoenolpyruvate:UDP-N-acetyl-D-glucosamine 1-carboxyvinyl-transferase | UDP-N-acetylglucosamine + Phosphoenolpyruvate <-> Phosphate + UDP-N-acetylglucosamine enolpyruvate | cytosol | 2.5.1.7 | 1590_._623_._peg_._2489 or 1590_._623_._peg_._578 | -
rxn03638_c: Acetyl-CoA:D-glucosamine-1-phosphate N-acetyltransferase | Acetyl-CoA + D-Glucosamine1-phosphate -> CoA + H+ + N-Acetyl-D-glucosamine1-phosphate | cytosol | 2.3.1.157 | 1590_._623_._peg_._2471 and 1590_._623_._peg_._2471 | -
rxn00293_c: UTP:N-acetyl-alpha-D-glucosamine-1-phosphate uridylyltransferase | UTP + N-Acetyl-D-glucosamine1-phosphate <-> PPi + UDP-N-acetylglucosamine | cytosol | 2.7.7.23 | (1590_._623_._peg_._2471 and 1590_._623_._peg_._2471) or 1590_._623_._peg_._789 | -
rxn00292_c: UDP-N-acetyl-D-glucosamine 2-epimerase | H2O + UDP-N-acetylglucosamine -> UDP + N-Acetyl-D-mannosamine | cytosol | 3.2.1.183, 5.1.3.14 | 1590_._623_._peg_._2713 | -
rxn00295_c: UDP-N-acetyl-D-glucosamine 4-epimerase | UDP-N-acetylglucosamine <-> UDP-N-acetyl-D-galactosamine | cytosol | 5.1.3.2, 5.1.3.7 | 1590_._623_._peg_._1117 or 1590_._623_._peg_._2277 or 1590_._623_._peg_._86 | -
rxn00297_c: UDP-N-acetyl-D-glucosamine 2-epimerase | UDP-N-acetylglucosamine <-> UDP-N-acetyl-D-mannosamine | cytosol | 5.1.3.14 | 1590_._623_._peg_._2713 | -
rxn01455_c: ATP:D-galacturonate 1-phosphotransferase | ATP + D-Galacturonate <-> ADP + H+ + D-Galacturonate 1-phosphate | cytosol | 2.7.1.44 | 1590_._623_._peg_._2759 | -